Biosynthesis of nucleotide sugars - Haloferax volcanii SVX82
KEGG pathway hln01250
Organism: Haloferax volcanii SVX82 (Prokaryotes > Archaea > Methanobacteriota > Haloferax)
Genes are placed on KEGG's reference pathway by orthology. The organism may not use every step.
Class: Pathway map

[UDP-GlcNAc biosynthesis, prokaryotes, Fru-6P => UDP-GlcNAc (module M00909, complete in this genome)]
(1) D-Fructose 6-phosphate => D-Glucosamine 6-phosphate. L-Glutamine + D-Fructose 6-phosphate <=> L-Glutamate + D-Glucosamine 6-phosphate (R00768, EC 2.6.1.16). Catalysed by glutamine---fructose-6-phosphate transaminase (isomerizing): glms (SVXHx_2521), glms (SVXHx_4038).
(2) D-Glucosamine 6-phosphate => alpha-D-Glucosamine 1-phosphate. alpha-D-Glucosamine 1-phosphate <=> D-Glucosamine 6-phosphate (R02060, EC 5.4.2.10). Catalysed by phosphoglucosamine mutase: glmm (SVXHx_2525), glmm (SVXHx_4031).
(3) alpha-D-Glucosamine 1-phosphate => N-Acetyl-alpha-D-glucosamine 1-phosphate. Acetyl-CoA + alpha-D-Glucosamine 1-phosphate <=> CoA + N-Acetyl-alpha-D-glucosamine 1-phosphate (R05332, EC 2.3.1.157). Catalysed by UDP-N-acetylglucosamine diphosphorylase / glucose-1-phosphate thymidylyltransferase / UDP-N-acetylgalactosamine diphosphorylase / glucosamine-1-phosphate N-acetyltransferase / galactosamine-1-phosphate N-acetyltransferase: SVXHx_2523, SVXHx_4046.
(4) N-Acetyl-alpha-D-glucosamine 1-phosphate => UDP-N-acetyl-alpha-D-glucosamine. UTP + N-Acetyl-alpha-D-glucosamine 1-phosphate <=> Diphosphate + UDP-N-acetyl-alpha-D-glucosamine (R00416, EC 2.7.7.23). Catalysed by UDP-N-acetylglucosamine diphosphorylase / glucose-1-phosphate thymidylyltransferase / UDP-N-acetylgalactosamine diphosphorylase / glucosamine-1-phosphate N-acetyltransferase / galactosamine-1-phosphate N-acetyltransferase: SVXHx_2523, SVXHx_4046.

[UDP-ManNAcA biosynthesis, UDP-GlcNAc => UDP-ManNAcA (module M01014, complete in this genome)]
(1) UDP-N-acetyl-alpha-D-glucosamine <=> UDP-N-acetyl-D-mannosamine (R00420, EC 5.1.3.14). Catalysed by UDP-N-acetylglucosamine 2-epimerase (non-hydrolysing): wecB (SVXHx_2511), wecB (SVXHx_4252).
(2) UDP-N-acetyl-D-mannosamine => UDP-N-acetyl-D-mannosaminouronate. UDP-N-acetyl-D-mannosamine + 2 NAD+ + H2O <=> UDP-N-acetyl-D-mannosaminouronate + 2 NADH + 2 H+ (R03317, EC 1.1.1.336). Catalysed by UDP-N-acetyl-D-mannosaminuronic acid dehydrogenase: wecC (SVXHx_2512), wecC (SVXHx_4251).

[UDP-GalNAc biosynthesis, Fru-6P => UDP-GalNAc (module M01002, partly present)]
(1) D-Fructose 6-phosphate => D-Glucosamine 6-phosphate. Reaction R00768 (glms), as in step 1 of module M00909.
(2) D-Glucosamine 6-phosphate <=> D-Galactosamine 6-phosphate. Reaction R12220. No gene is listed for this step.
(3) D-Galactosamine 6-phosphate => alpha-D-Galactosamine 1-phosphate. Reaction R12221. No gene is listed for this step.
(4) alpha-D-Galactosamine 1-phosphate => N-Acetyl-alpha-D-galactosamine 1-phosphate. Acetyl-CoA + alpha-D-Galactosamine 1-phosphate <=> CoA + N-Acetyl-alpha-D-galactosamine 1-phosphate (R12242, EC 2.3.1.276). Catalysed by UDP-N-acetylglucosamine diphosphorylase / glucose-1-phosphate thymidylyltransferase / UDP-N-acetylgalactosamine diphosphorylase / glucosamine-1-phosphate N-acetyltransferase / galactosamine-1-phosphate N-acetyltransferase: SVXHx_2523, SVXHx_4046.
(5) N-Acetyl-alpha-D-galactosamine 1-phosphate => UDP-N-acetyl-D-galactosamine. UTP + N-Acetyl-alpha-D-galactosamine 1-phosphate <=> Diphosphate + UDP-N-acetyl-D-galactosamine (R10183, EC 2.7.7.83). Catalysed by UDP-N-acetylglucosamine diphosphorylase / glucose-1-phosphate thymidylyltransferase / UDP-N-acetylgalactosamine diphosphorylase / glucosamine-1-phosphate N-acetyltransferase / galactosamine-1-phosphate N-acetyltransferase: SVXHx_2523, SVXHx_4046.

[UDP-Glc biosynthesis, Glc => UDP-Glc (module M00549, partly present)]
(1) alpha-D-Glucose => alpha-D-Glucose 6-phosphate. ATP + alpha-D-Glucose <=> ADP + alpha-D-Glucose 6-phosphate (R01786, EC 2.7.1.2). Catalysed by glucokinase: glk (SVXHx_0360).
(2) alpha-D-Glucose 6-phosphate => D-Glucose 1-phosphate. D-Glucose 1-phosphate <=> alpha-D-Glucose 6-phosphate (R00959, EC 5.4.2.2). Catalysed by phosphomannomutase / phosphoglucomutase: pmm (SVXHx_2911).
(3) D-Glucose 1-phosphate => UDP-glucose. Reaction R00289. No gene is listed for this step.

[GDP-Man biosynthesis, Man => GDP-Man (module M01015, partly present)]
(1) D-Mannose => D-Mannose 6-phosphate. Reaction R01326. No gene is listed for this step.
(2) D-Mannose 6-phosphate <=> D-Mannose 1-phosphate (R01818, EC 5.4.2.8). Catalysed by phosphomannomutase / phosphoglucomutase: pmm.
(3) D-Mannose 1-phosphate => GDP-mannose. GTP + D-Mannose 1-phosphate <=> Diphosphate + GDP-mannose (R00885, EC 2.7.7.13). Catalysed by mannose-1-phosphate guanylyltransferase: manc (SVXHx_0275).

[Further reactions]
D-Glucose 1-phosphate => dTDP-glucose. dTTP + D-Glucose 1-phosphate <=> Diphosphate + dTDP-glucose (R02328, EC 2.7.7.24). Catalysed by glucose-1-phosphate thymidylyltransferase: rfbA (SVXHx_1031), aglf (SVXHx_1473), aglf2 (SVXHx_2509), rfbA2 (SVXHx_2520), SVXHx_4037; UDP-N-acetylglucosamine diphosphorylase / glucose-1-phosphate thymidylyltransferase / UDP-N-acetylgalactosamine diphosphorylase / glucosamine-1-phosphate N-acetyltransferase / galactosamine-1-phosphate N-acetyltransferase: SVXHx_2523, SVXHx_4046.
UDP-glucose => UDP-glucuronate. UDP-glucose + H2O + 2 NAD+ <=> UDP-glucuronate + 2 NADH + 2 H+ (R00286, EC 1.1.1.22). Catalysed by UDPglucose 6-dehydrogenase: aglm (SVXHx_1477), aglm2 (SVXHx_2508).
alpha-D-Galactose => alpha-D-Galactose 1-phosphate. ATP + alpha-D-Galactose <=> ADP + alpha-D-Galactose 1-phosphate (R01092, EC 2.7.1.6). Catalysed by galactokinase: galk (SVXHx_1437).
UDP-glucose <=> UDP-alpha-D-galactose (R00291, EC 5.1.3.2). Catalysed by UDP-glucose 4-epimerase: gale2 (SVXHx_1125), gale3 (SVXHx_1525), gale6 (SVXHx_2572).
alpha-D-Glucose 6-phosphate <=> D-Fructose 6-phosphate (R13199, EC 5.3.1.9). Catalysed by glucose-6-phosphate isomerase: pgi (SVXHx_2653).

[Modules complete in this genome]
UDP-GlcNAc biosynthesis, prokaryotes, Fru-6P => UDP-GlcNAc (M00909)
UDP-ManNAcA biosynthesis, UDP-GlcNAc => UDP-ManNAcA (M01014)
